C5-Branched dibasic acid metabolism in an organism or community that the file does not name
Subsystem of model_project_jg_please_work (BioSystemsUM/biomeneco), a genome-scale metabolic model of an organism or community that the file does not name. It holds 3 reactions and 6 genes.

1. ATP + Itaconate + CoA <=> ADP + Orthophosphate + Itaconyl-CoA, EC 6.2.1.5
   Itaconate + CoA + ATP <=> ADP + Orthophosphate + Itaconyl-CoA  (inlasmic)
   Genes: WP_010871573.1 or WP_010873000.1

2. Methyloxaloacetate => 2-Oxobutanoate + CO2, EC 1.1.1.85
   2-Oxobutanoate + CO2 => Methyloxaloacetate + H+  (inlasmic)
   Genes: WP_010872653.1

3. 2 Pyruvate => (S)-2-Acetolactate + CO2, EC 2.2.1.6
   2 Pyruvate + H+ => (S)-2-Acetolactate + CO2  (inlasmic)
   Genes: WP_274703325.1 or WP_014407139.1 or WP_010872604.1

Genes: WP_010871573.1, WP_010873000.1, WP_010872653.1, WP_274703325.1, WP_014407139.1, WP_010872604.1